ubiquinol-6 biosynthesis from 4-hydroxybenzoate (eukaryotic) in an organism or community that the file does not name
Subsystem of L_lactis_NZ9000 (DriesClose/Validation-PaRMMoSaHN), a genome-scale metabolic model of an organism or community that the file does not name. It holds 4 reactions and 1 gene.

1. rxn03391, EC 2.1.1.201
   S-Adenosyl-L-methionine + 2-Hexaprenyl-6-methoxy-1,4-benzoquinone -> H+ + S-Adenosyl-homocysteine + 2-Hexaprenyl-3-methyl-6-methoxy-1,4-benzoquinone  (cytosol)
   Genes: KDHFCO_03975

2. rxn03397_c0, EC 2.1.1.201
   S-Adenosyl-L-methionine + 2-Octaprenyl-6-methoxy-1,4-benzoquinone -> H+ + S-Adenosyl-homocysteine + 2-Octaprenyl-3-methyl-6-methoxy-1,4-benzoquinone  (cytosol)
   Genes: KDHFCO_03975

3. 2-Octaprenyl-6-methoxy-benzoquinol methylase, EC 2.1.1.201
   S-Adenosyl-L-methionine + 2-Octaprenyl-6-methoxy-1,4-benzoquinol -> H+ + S-Adenosyl-homocysteine + 2-Octaprenyl3-methyl-6-methoxy- 1,4-benzoquinol  (cytosol)
   Genes: KDHFCO_03975

4. R08774, EC 2.1.1.201
   S-Adenosyl-L-methionine + 2-Polyprenyl-6-methoxy-1,4-benzoquinone -> H+ + S-Adenosyl-homocysteine + 2-Polyprenyl-3-methyl-6-methoxy-1,4-benzoquinone  (cytosol)
   Genes: KDHFCO_03975